Purine metabolism in an organism or community that the file does not name
Subsystem of SRR9220104.asm1 (Gibbons-Lab/2021_microbiome_course_data), a genome-scale metabolic model of an organism or community that the file does not name. It holds 11 reactions and 10 genes.
The model file names no subsystems; reactions are grouped by the subsystem or pathway that their identifiers have in BiGG, VMH, KEGG or MetaCyc, so a group may be only a fragment of its pathway.

1. DGTP:pyruvate 2-O-phosphotransferase, cytosol (AGPOP), EC 2.7.1.40
   DGDP + H+ + Phosphoenolpyruvate -> DGTP + Pyruvate  (cytosol)
   Genes: k141_31_32 or k141_442_152

2. Allantoin transport in via proton symport (ALLTNt2r)
   Allantoin [extracellular space] + H+ [extracellular space] -> Allantoin [cytosol] + H+ [cytosol]
   Genes: k141_521_8

3. ANTDR
   ATP + Reduced FMN -> DATP + FMN C17H19N4O9P + H2O  (cytosol)
   Genes: k141_751_46

4. Deoxyguanosine kinase (DGNSK), EC 2.7.1.113, 2.7.1.145, 2.7.1.74
   ATP + Deoxyguanosine -> ADP + DGMP + H+  (cytosol)
   Genes: k141_374_92

5. GDPDPKE
   ATP + GTP + 6 H+ -> AMP + PppGpp  (cytosol)
   Genes: k141_374_94

6. GDTPR
   H2O + PppGpp -> 8 H+ + Phosphate + Guanosine 3',5'-bis(diphosphate)  (cytosol)
   Genes: k141_510_87

7. PPGPPDPE
   H2O + PppGpp -> GTP + 7 H+ + Diphosphate  (cytosol)
   Genes: k141_374_94

8. Ribosylpyrimidine nucleosidase (GNNUC), EC 3.2.2.1, 3.2.2.8
   Guanosine + H2O -> Guanine + D-Ribose  (cytosol)
   Genes: k141_441_327 or k141_521_118

9. Nucleoside diphosphate kinase  ATPIDP (NDPK9), EC 2.7.4.6
   ATP + IDP <-> ADP + ITP  (cytosol)
   Genes: k141_510_70

10. RNTR2_2
   Reduced FMN + GTP -> DGTP + FMN C17H19N4O9P + H2O  (cytosol)
   Genes: k141_751_46

11. DATP:pyruvate O2-phosphotransferase Purine metabolism EC:2.7.1.40 (r0280)
   DADP + H+ + Phosphoenolpyruvate -> DATP + Pyruvate  (cytosol)
   Genes: k141_31_32

Genes: k141_31_32, k141_442_152, k141_521_8, k141_751_46, k141_374_92, k141_374_94, k141_510_87, k141_441_327, k141_521_118, k141_510_70